Pathway: Thiamine metabolism - Chlamydia psittaci WC
KEGG pathway cpsw00730
Organism: Chlamydia psittaci WC (Prokaryotes > Bacteria > Chlamydiota > Chlamydia)
Derived from the reference map by orthology, which does not show that the pathway is active here.
Class: Metabolism > Metabolism of cofactors and vitamins

## Thiamine salvage pathway, HMP/HET => TMP (module M00899, partly present)
(1) 5-(2-Hydroxyethyl)-4-methylthiazole => 4-Methyl-5-(2-phosphooxyethyl)thiazole. ATP + 5-(2-Hydroxyethyl)-4-methylthiazole <=> ADP + 4-Methyl-5-(2-phosphooxyethyl)thiazole (R04448, EC 2.7.1.50). Catalysed by hydroxyethylthiazole kinase: B603_0233.
(2) New starting compound: 4-Amino-5-hydroxymethyl-2-methylpyrimidine => 4-Amino-2-methyl-5-(phosphooxymethyl)pyrimidine. Reaction R03471. No gene is listed for this step.
(3) 4-Amino-2-methyl-5-(phosphooxymethyl)pyrimidine => 4-Amino-5-hydroxymethyl-2-methylpyrimidine diphosphate. Reaction R04509. No gene is listed for this step.
(4) 4-Amino-5-hydroxymethyl-2-methylpyrimidine diphosphate + 4-Methyl-5-(2-phosphooxyethyl)thiazole => Thiamin monophosphate. 4-Amino-5-hydroxymethyl-2-methylpyrimidine diphosphate + 4-Methyl-5-(2-phosphooxyethyl)thiazole <=> Diphosphate + Thiamin monophosphate (R03223, EC 2.5.1.3). Catalysed by thiamine-phosphate pyrophosphorylase: thiE (B603_0232).

## Further reactions
* 4-Amino-5-hydroxymethyl-2-methylpyrimidine diphosphate + 2-(2-Carboxy-4-methylthiazol-5-yl)ethyl phosphate => Thiamin monophosphate. 4-Amino-5-hydroxymethyl-2-methylpyrimidine diphosphate + 2-(2-Carboxy-4-methylthiazol-5-yl)ethyl phosphate <=> Thiamin monophosphate + Diphosphate + CO2 (R10712, EC 2.5.1.3). Catalysed by thiamine-phosphate pyrophosphorylase: thiE.
* Thiamin diphosphate => Thiamin triphosphate. Thiamin diphosphate + ADP <=> Thiamin triphosphate + AMP (R11319, EC 2.7.4.3). Catalysed by adenylate kinase: B603_0590.
* D-Glyceraldehyde 3-phosphate + Pyruvate => 1-Deoxy-D-xylulose 5-phosphate. Pyruvate + D-Glyceraldehyde 3-phosphate <=> 1-Deoxy-D-xylulose 5-phosphate + CO2 (R05636, EC 2.2.1.7). Catalysed by 1-deoxy-D-xylulose-5-phosphate synthase: dxs (B603_0342).
* [Enzyme]-cysteine + L-Cysteine => [Enzyme]-S-sulfanylcysteine. [Enzyme]-cysteine + L-Cysteine <=> [Enzyme]-S-sulfanylcysteine + L-Alanine (R07460, EC 2.8.1.7). Catalysed by cysteine desulfurase: B603_0975, B603_0442.
